Starch and sucrose metabolism - Pseudomonas putida H8234
KEGG pathway pput00500
Organism: Pseudomonas putida H8234 (Prokaryotes > Bacteria > other Gammaproteobacteria > Pseudomonas)
The steps and any description are KEGG's general ones. This genome's genes are matched to them by orthology.
Class: Metabolism > Carbohydrate metabolism

Trehalose biosynthesis, D-glucose-1P => trehalose (module M00565, partly present)
1. D-Glucose 1-phosphate => ADP-glucose. Reaction R00948. No gene is listed for this step.
2. ADP-glucose => Amylose. ADP-glucose + Amylose <=> ADP + Amylose (R02421, EC 2.4.1.21). Catalysed by starch synthase: L483_22620.
3. Amylose <=> Starch (R02110, EC 2.4.1.18). Catalysed by 1,4-alpha-glucan branching enzyme: L483_22660.
4. Starch => Maltodextrin. Starch + n H2O <=> (n+1) Maltodextrin (R11261, EC 3.2.1.68). Catalysed by isoamylase: L483_22645.
5. Maltodextrin <=> 1-alpha-D-[(1->4)-alpha-D-Glucosyl](n-1)-alpha-D-glucopyranoside (R01824, EC 5.4.99.15). Catalysed by (1->4)-alpha-D-glucan 1-alpha-D-glucosylmutase: L483_22635.
6. 1-alpha-D-[(1->4)-alpha-D-Glucosyl](n-1)-alpha-D-glucopyranoside => alpha,alpha-Trehalose. 1-alpha-D-[(1->4)-alpha-D-Glucosyl](n-1)-alpha-D-glucopyranoside + H2O <=> alpha,alpha-Trehalose + Maltodextrin (R11256, EC 3.2.1.141). Catalysed by maltooligosyltrehalose trehalohydrolase: L483_22625.

Glycogen degradation, glycogen => glucose-6P (module M00855, partly present)
1. Starch => D-Glucose 1-phosphate. Starch + Orthophosphate <=> Amylose + D-Glucose 1-phosphate (R02111, EC 2.4.1.1). Catalysed by glycogen phosphorylase: L483_30365; 4-alpha-glucanotransferase: L483_22630.
2. D-Glucose 1-phosphate <=> D-Glucose 6-phosphate (R08639, EC 5.4.2.2). Catalysed by phosphoglucomutase: L483_18760; phosphomannomutase / phosphoglucomutase: L483_06410, L483_31590.

Further reactions
D-Glucose 1-phosphate => UDP-glucose. UTP + D-Glucose 1-phosphate <=> Diphosphate + UDP-glucose (R00289, EC 2.7.7.9). Catalysed by UTP--glucose-1-phosphate uridylyltransferase: L483_21425.
D-Glucose 1-phosphate => CDP-glucose. CTP + D-Glucose 1-phosphate <=> Diphosphate + CDP-glucose (R00956, EC 2.7.7.33). Catalysed by glucose-1-phosphate cytidylyltransferase: L483_24205.
D-Glucose => D-Glucose 6-phosphate. ATP + D-Glucose <=> ADP + D-Glucose 6-phosphate (R00299, EC 2.7.1.2). Catalysed by glucokinase: L483_04905.
D-Glucose 6-phosphate <=> D-Fructose 6-phosphate (R00771, EC 5.3.1.9). Catalysed by glucose-6-phosphate isomerase: L483_06590, L483_28060.
alpha-Maltose 1-phosphate => Amylose. alpha-Maltose 1-phosphate + Amylose(n) <=> Orthophosphate + Amylose(n+2) (R09994, EC 2.4.99.16). Catalysed by starch synthase (maltosyl-transferring): L483_22670.
Cellobiose => D-Glucose. Cellobiose + H2O <=> 2 D-Glucose (R00306, EC 3.2.1.21). Catalysed by beta-glucosidase: L483_26435.
Cellodextrin => Cellobiose + D-Glucose. Cellodextrin + (n-2) H2O <=> (n-2) D-Glucose + Cellobiose (R02887, EC 3.2.1.21). Catalysed by beta-glucosidase: L483_26435.
Starch <=> Dextrin + Maltose (R02112, EC 3.2.1.1). Catalysed by maltose alpha-D-glucosyltransferase / alpha-amylase: L483_22665.
Maltose <=> alpha,alpha-Trehalose (R01557, EC 5.4.99.16). Catalysed by maltose alpha-D-glucosyltransferase / alpha-amylase: L483_22665.
Maltose => D-Glucose + Amylose. Amylose + n D-Glucose <=> n Maltose (R05196, EC 2.4.1.25). Catalysed by 4-alpha-glucanotransferase: L483_22630.
Maltodextrin => Maltose. Maltodextrin + H2O <=> Maltose (R11262, EC 3.2.1.1). Catalysed by maltose alpha-D-glucosyltransferase / alpha-amylase: L483_22665.
beta-D-Glucoside => D-Glucose. beta-D-Glucoside + H2O <=> D-Glucose + ROH (R03527, EC 3.2.1.21). Catalysed by beta-glucosidase: L483_26435.
